One subsystem of KBase model GCF_000182745.2, a genome-scale metabolic model of Komagataeibacter medellinensis NBRC 3288: 13 reactions and 8 genes.
The model file names no subsystems; reactions are grouped by the subsystem or pathway that their identifiers have in BiGG, VMH, KEGG or MetaCyc, so a group may be only a fragment of its pathway.

- L-Glutamine + Chorismate <-> L-Glutamate + ADC in the cytosol. chorismate:L-glutamine aminotransferase (EC 2.6.1.85), encoded by GLX_RS03970 or GLX_RS03970 or GLX_RS09340.
- ATP + L-Glutamate + Dihydropteroate -> ADP + Phosphate + H+ + Dihydrofolate in the cytosol. 7,8-dihydropteroate:L-glutamate ligase (ADP-forming) (EC 6.3.2.12, 6.3.2.17), encoded by GLX_RS09595.
- ATP + L-Glutamate + Tetrahydrofolate -> ADP + Phosphate + H+ + THF-L-glutamate in the cytosol. Tetrahydrofolate:L-glutamate gamma-ligase (ADP-forming) (EC 6.3.2.17), encoded by GLX_RS09595.
- ADC -> Pyruvate + H+ + ABEE in the cytosol. 4-amino-4-deoxychorismate pyruvate-lyase (EC 4.1.3.38), encoded by GLX_RS09335.
- ABEE + 2-Amino-4-hydroxy-6-hydroxymethyl-7-8-dihydropteridinediphosphate -> PPi + H+ + Dihydropteroate in the cytosol. 2-amino-4-hydroxy-6-hydroxymethyl-7,8-dihydropteridine-diphosphate:4-aminobenzoate 2-amino-4-hydroxydihydropteridine-6-methenyltransferase (EC 2.5.1.15), encoded by GLX_RS07005.
- ABEE + 6-hydroxymethyl dihydropterin <-> H2O + Dihydropteroate in the cytosol. 2-amino-4-hydroxy-6-hydroxymethyl-7,8-dihydropteridine:4-aminobenzoate 2-amino-4-hydroxydihydropteridine-6-methenyltransferase (EC 2.5.1.15), encoded by GLX_RS07005.
- H2O + GTP -> Formamidopyrimidine nucleoside triphosphate in the cytosol. GTP 8,9-hydrolase (EC 3.5.4.16), encoded by GLX_RS07150.
- H2O + Formamidopyrimidine nucleoside triphosphate <-> Formate + H+ + 2,5-Diaminopyrimidine nucleoside triphosphate in the cytosol. formamidopyrimidine nucleoside triphosphate amidohydrolase (EC 3.5.4.16), encoded by GLX_RS07150.
- 2,5-Diaminopyrimidine nucleoside triphosphate <-> 2,5-Diamino-6-(5'-triphosphoryl-3',4'-trihydroxy-2'-oxopentyl)- amino-4-oxopyrimidine in the cytosol. 2,5-Diaminopyrimidine nucleoside triphosphate mutase (EC 3.5.4.16), encoded by GLX_RS07150.
- 2,5-Diamino-6-(5'-triphosphoryl-3',4'-trihydroxy-2'-oxopentyl)- amino-4-oxopyrimidine -> H2O + 7,8-Dihydroneopterin 3'-triphosphate in the cytosol. 2-Amino-4-hydroxy-6-(erythro-1,2,3-trihydroxypropyl) dihydropteridine triphosphate hydrolase (EC 3.5.4.16), encoded by GLX_RS07150.
- 3 H2O + 7,8-Dihydroneopterin 3'-triphosphate -> 3 Phosphate + 3 H+ + Dihydroneopterin in the cytosol. 2-Amino-4-hydroxy-6-(erythro-1,2,3-trihydroxypropyl) dihydropteridine triphosphate phosphohydrolase (alkaline optimum) (EC 3.1.3.1), no gene assigned.
- Dihydroneopterin <-> Glycolaldehyde + 6-hydroxymethyl dihydropterin in the cytosol. 2-amino-4-hydroxy-6-(D-erythro-1,2,3-trihydroxypropyl)-7,8-dihydropteridine glycolaldehyde-lyase (EC 4.1.2.25), encoded by GLX_RS05800.
- ATP + 6-hydroxymethyl dihydropterin <-> AMP + H+ + 2-Amino-4-hydroxy-6-hydroxymethyl-7-8-dihydropteridinediphosphate in the cytosol. ATP:2-amino-4-hydroxy-6-hydroxymethyl-7,8-dihydropteridine 6'-pyrophosphotransferase (EC 2.7.6.3), encoded by GLX_RS13285.

Subsystem: Folate biosynthesis